Path2Models BMID000000141430: Inositol phosphate metabolism
Organism: Natronomonas pharaonis (strain ATCC 35678 / DSM 2160)
4 reactions and 5 genes.
The model assigns no subsystems; reactions are grouped by the KEGG pathway of their KEGG reaction, so a group may be only a fragment of its pathway. Arrows are two-way because the pipeline did not curate directions.

1. D-glyceraldehyde-3-phosphate aldose-ketose-isomerase, EC 5.3.1.1
   glycerone phosphate <-> D-glyceraldehyde 3-phosphate  (intracellular)
   Genes: tpiA or NP_RS09180 or MetaCyc_GJX0_1109_MONOMER or MetaCyc_GJX0_1886_MONOMER

2. 1D-myo-Inositol 3-phosphate phosphohydrolase, EC 3.1.3.25
   H2O + 1D-myo-inositol 3-phosphate(2-) <-> myo-inositol + phosphate  (intracellular)
   Genes: NP_RS10360

3. 1D-myo-Inositol 4-phosphate phosphohydrolase, EC 3.1.3.25
   H2O + 1D-myo-inositol 4-phosphate(2-) <-> myo-inositol + phosphate  (intracellular)
   Genes: NP_RS10360

4. 1D-myo-Inositol 1-phosphate phosphohydrolase, EC 3.1.3.25
   H2O + 1D-myo-inositol 1-phosphate(2-) <-> myo-inositol + phosphate  (intracellular)
   Genes: NP_RS10360

Genes: tpiA, NP_RS09180, MetaCyc_GJX0_1109_MONOMER, MetaCyc_GJX0_1886_MONOMER, NP_RS10360